Pathway: Selenocompound metabolism - Candidatus Carsonella ruddii (Diaphorina cf. continua)
KEGG pathway crr00450
Organism: Candidatus Carsonella ruddii (Diaphorina cf. continua) (Prokaryotes > Bacteria > other Gammaproteobacteria > Carsonella)
The steps and any description are KEGG's general ones. This genome's genes are matched to them by orthology.
Class: Metabolism > Metabolism of other amino acids

Reactions
- L-Selenocysteine => L-Alanine + Hydrogen selenide. L-Selenocysteine + Reduced acceptor <=> Hydrogen selenide + L-Alanine + Acceptor (R03599, EC 4.4.1.16). Catalysed by cysteine desulfurase / selenocysteine lyase: sufS (CRDco_0360).
- Selenohomocysteine => L-Selenomethionine. Selenohomocysteine + 5-Methyltetrahydropteroyltri-L-glutamate <=> L-Selenomethionine + Tetrahydropteroyltri-L-glutamate (R09365, EC 2.1.1.14). Catalysed by 5-methyltetrahydropteroyltriglutamate--homocysteine methyltransferase: metE (CRDco_0240).
- L-Selenomethionine => Selenomethionyl-tRNA(Met). ATP + L-Selenomethionine + tRNA(Met) <=> AMP + Diphosphate + Selenomethionyl-tRNA(Met) (R04773, EC 6.1.1.10). Catalysed by methionyl-tRNA synthetase: metG (CRDco_1160).
